One subsystem of The Consensus Genome-Scale Metabolic Model of Yeast (hongzhonglu/digital_cell_course), a genome-scale metabolic model of Saccharomyces cerevisiae S288C: 18 reactions and 13 genes.

1. 2-deoxy-D-arabino-heptulosonate 7-phosphate synthetase, EC 2.5.1.54
   D-erythrose 4-phosphate + H2O + phosphoenolpyruvate → 7-phospho-2-dehydro-3-deoxy-D-arabino-heptonic acid + phosphate  (mitochondrion)
   Genes: ARO3 or ARO4

2. 3-deoxy-D-arabino-heptulosonate 7-phosphate synthetase, EC 2.5.1.54
   D-erythrose 4-phosphate + H2O + phosphoenolpyruvate → 7-phospho-2-dehydro-3-deoxy-D-arabino-heptonic acid + phosphate  (cytoplasm)
   Genes: ARO4 or ARO3
   Evidence: PMID 2880280

3. 3-dehydroquinate synthase, EC 1.1.1.25, 2.5.1.19, 2.7.1.71, 4.2.1.10, 4.2.3.4
   7-phospho-2-dehydro-3-deoxy-D-arabino-heptonic acid → 3-dehydroquinate + phosphate  (cytoplasm)
   Genes: ARO1
   Evidence: PMID 6355828

4. 3-dehydroquinate dehydratase, EC 1.1.1.25, 2.5.1.19, 2.7.1.71, 4.2.1.10, 4.2.3.4
   3-dehydroquinate → 3-dehydroshikimate + H2O  (cytoplasm)
   Genes: ARO1

5. shikimate dehydrogenase, EC 1.1.1.25, 2.5.1.19, 2.7.1.71, 4.2.1.10, 4.2.3.4
   3-dehydroshikimate + H+ + NADPH → NADP(+) + shikimate  (cytoplasm)
   Genes: ARO1
   Evidence: PMID 6355828

6. prephenate dehydrogenase (NADP), EC 1.3.1.13
   NADP(+) + prephenate → 3-(4-hydroxyphenyl)pyruvate + CO2 + NADPH  (cytoplasm)
   Genes: TYR1
   Evidence: PMID 2697638

7. shikimate kinase, EC 1.1.1.25, 2.5.1.19, 2.7.1.71, 4.2.1.10, 4.2.3.4
   ATP + shikimate → 3-phosphoshikimic acid + ADP + H+  (cytoplasm)
   Genes: ARO1
   Evidence: PMID 6355828

8. 3-phosphoshikimate 1-carboxyvinyltransferase, EC 1.1.1.25, 2.5.1.19, 2.7.1.71, 4.2.1.10, 4.2.3.4
   3-phosphoshikimic acid + phosphoenolpyruvate → 5-O-(1-carboxyvinyl)-3-phosphoshikimic acid + phosphate  (cytoplasm)
   Genes: ARO1
   Evidence: PMID 6355828

9. chorismate synthase, EC 4.2.3.5
   5-O-(1-carboxyvinyl)-3-phosphoshikimic acid → chorismate + phosphate  (cytoplasm)
   Genes: ARO2
   Evidence: PMID 8971708

10. anthranilate synthase, EC 4.1.3.27
   chorismate + L-glutamine → anthranilate + H+ + L-glutamate + pyruvate  (cytoplasm)
   Genes: TRP2 and TRP3
   Evidence: PMID 8001582

11. anthranilate phosphoribosyltransferase, EC 2.4.2.18
   anthranilate + PRPP → diphosphate + N-(5-phospho-beta-D-ribosyl)anthranilate  (cytoplasm)
   Genes: TRP4

12. phosphoribosylanthranilate isomerase, EC 5.3.1.24
   N-(5-phospho-beta-D-ribosyl)anthranilate → 1-(2-carboxyphenylamino)-1-deoxy-D-ribulose 5-phosphate  (cytoplasm)
   Genes: TRP1
   Evidence: PMID 348687

13. indole-3-glycerol-phosphate synthase, EC 4.1.1.48, 4.1.3.27
   1-(2-carboxyphenylamino)-1-deoxy-D-ribulose 5-phosphate + H+ → 1-C-(indol-3-yl)glycerol 3-phosphate + CO2 + H2O  (cytoplasm)
   Genes: TRP3
   Evidence: PMID 6323449

14. tryptophan synthase (indoleglycerol phosphate), EC 4.2.1.20
   1-C-(indol-3-yl)glycerol 3-phosphate + L-serine → glyceraldehyde 3-phosphate + H2O + L-tryptophan  (cytoplasm)
   Genes: TRP5
   Evidence: PMID 6342605

15. tryptophan transaminase, EC 2.6.1.39, 2.6.1.57
   2-oxoglutarate + L-tryptophan → indole-3-pyruvate + L-glutamate  (cytoplasm)
   Genes: ARO8
   Evidence: PMID 9491082, 9491083

16. phenylalanine transaminase, EC 2.6.1.39, 2.6.1.57
   2-oxoglutarate + L-phenylalanine ⇌ keto-phenylpyruvate + L-glutamate  (cytoplasm)
   Genes: ARO8
   Evidence: PMID 9491082, 9491083
   Note: MetaNetX ID curated (PR #220)

17. chorismate mutase, EC 5.4.99.5
   chorismate → prephenate  (cytoplasm)
   Genes: ARO7
   Evidence: PMID 3027508

18. prephenate dehydratase, EC 4.2.1.51
   H+ + prephenate → CO2 + H2O + keto-phenylpyruvate  (cytoplasm)
   Genes: PHA2
   Evidence: PMID 7502583
   Note: MetaNetX ID curated (PR #220)

Subsystem: Phenylalanine, tyrosine and tryptophan biosynthesis